One subsystem of AGORA2 Salmonella enterica subsp enterica serovar Typhimurium str 4 74, a genome-scale metabolic model of Salmonella enterica subsp enterica serovar Typhimurium str 4 74, version 2.01: 132 reactions and 11 genes.

1. 10-methyl-trans-undec-2-enoyl-ACPNAD+ oxidoreductase (A-specific), EC 1.3.1.9
   10-methyl-trans-undec-2-enoyl-ACP + H+ + NADH → 10-methyl-undecanoyl-ACP + NAD+  (cytosol)
   Genes: AX02_RS12695

2. 10-methyl-undecanoyl-ACPmalonyl-[acyl-carrier-protein] C-acyltransferase (decarboxylating), EC 2.3.1.41
   10-methyl-undecanoyl-ACP + H+ + Malonyl-[acyl-carrier protein] → 12-methyl-3-oxo-tridecanoyl-ACP + acyl carrier protein + CO2  (cytosol)
   Genes: AX02_RS10000 and AX02_RS09980

3. 12-methyl-3-oxo-tridecanoyl-ACPNADP+ oxidoreductase, EC 1.1.1.100
   12-methyl-3-oxo-tridecanoyl-ACP + H+ + NADPH ⇌ 12-methyl-3-hydroxy-tridecanoyl-ACP + NADP+  (cytosol)
   Genes: AX02_RS09990

4. Fatty-acyl-ACP synthase (n-C14:0ACP), reversed
   acyl carrier protein + CO2 + H2O + Myristoyl-ACP (n-C14:0ACP) + 2 NADP+ → Dodecanoyl-ACP (n-C12:0ACP) + 3 H+ + Malonyl-[acyl-carrier protein] + 2 NADPH  (cytosol)

5. 3-oxoacyl-[acyl-carrier-protein] synthase (n-C14:0), EC 2.3.1.41
   Dodecanoyl-ACP (n-C12:0ACP) + H+ + Malonyl-[acyl-carrier protein] → 3-Oxotetradecanoyl-[acyl-carrier protein] + acyl carrier protein + CO2  (cytosol)
   Genes: (AX02_RS10000 and AX02_RS09980) or AX02_RS16675

6. 3-oxoacyl-[acyl-carrier-protein] reductase (n-C14:0), EC 1.1.1.100
   3-Oxotetradecanoyl-[acyl-carrier protein] + H+ + NADPH ⇌ (R)-3-Hydroxytetradecanoyl-[acyl-carrier protein] + NADP+  (cytosol)
   Genes: AX02_RS09990

7. 3-hydroxyacyl-[acyl-carrier-protein] dehydratase (n-C14:0), EC 4.2.1.59
   (R)-3-Hydroxytetradecanoyl-[acyl-carrier protein] → H2O + trans-Tetradec-2-enoyl-[acyl-carrier protein]  (cytosol)

8. enoyl-[acyl-carrier-protein] reductase (NADH) (n-C14:0), EC 1.3.1.9
   H+ + NADH + trans-Tetradec-2-enoyl-[acyl-carrier protein] → Myristoyl-ACP (n-C14:0ACP) + NAD+  (cytosol)
   Genes: AX02_RS12695

9. 3-oxoacyl-[acyl-carrier-protein] synthase (n-C16:0), EC 2.3.1.41
   H+ + Malonyl-[acyl-carrier protein] + Myristoyl-ACP (n-C14:0ACP) → 3-Oxohexadecanoyl-[acyl-carrier protein] + acyl carrier protein + CO2  (cytosol)
   Genes: (AX02_RS10000 and AX02_RS09980) or AX02_RS16675

10. 3-oxoacyl-[acyl-carrier-protein] reductase (n-C16:0), EC 1.1.1.100
   3-Oxohexadecanoyl-[acyl-carrier protein] + H+ + NADPH ⇌ R-3-hydroxypalmitoyl-[acyl-carrier protein] + NADP+  (cytosol)
   Genes: AX02_RS09990

11. 3-hydroxyacyl-[acyl-carrier-protein] dehydratase (n-C16:0), EC 4.2.1.59
   R-3-hydroxypalmitoyl-[acyl-carrier protein] → H2O + trans-Hexadec-2-enoyl-[acyl-carrier protein]  (cytosol)

12. enoyl-[acyl-carrier-protein] reductase (NADH) (n-C16:0), EC 1.3.1.9
   H+ + NADH + trans-Hexadec-2-enoyl-[acyl-carrier protein] → NAD+ + Palmitoyl-ACP (n-C16:0ACP)  (cytosol)
   Genes: AX02_RS12695

13. 3-oxoacyl-[acyl-carrier-protein] synthase (n-C18:0), EC 2.3.1.41
   H+ + Malonyl-[acyl-carrier protein] + Palmitoyl-ACP (n-C16:0ACP) → 3-Oxooctadecanoyl-[acyl-carrier protein] + acyl carrier protein + CO2  (cytosol)
   Genes: AX02_RS09980 and AX02_RS10000

14. 3-oxoacyl-[acyl-carrier-protein] reductase (n-C18:0), EC 1.1.1.100
   3-Oxooctadecanoyl-[acyl-carrier protein] + H+ + NADPH ⇌ (R)-3-Hydroxyoctadecanoyl-[acyl-carrier protein] + NADP+  (cytosol)
   Genes: AX02_RS09990

15. 3-hydroxyacyl-[acyl-carrier-protein] dehydratase (n-C18:0), EC 4.2.1.59
   (R)-3-Hydroxyoctadecanoyl-[acyl-carrier protein] → H2O + trans-octadec-2-enoyl-[acyl-carrier protein]  (cytosol)

16. enoyl-[acyl-carrier-protein] reductase (NADH) (n-C18:0), EC 1.3.1.9
   H+ + NADH + trans-octadec-2-enoyl-[acyl-carrier protein] → NAD+ + Octadecanoyl-ACP (n-C18:0ACP)  (cytosol)
   Genes: AX02_RS12695

17. 3-oxoacyl-[acyl-carrier-protein] synthase (n-C10:0), EC 2.3.1.41
   H+ + Malonyl-[acyl-carrier protein] + Octanoyl-ACP (n-C8:0ACP) → 3-Oxodecanoyl-[acyl-carrier protein] + acyl carrier protein + CO2  (cytosol)
   Genes: (AX02_RS09980 and AX02_RS10000) or AX02_RS16675

18. 3-oxoacyl-[acyl-carrier-protein] reductase (n-C10:0), EC 1.1.1.100
   3-Oxodecanoyl-[acyl-carrier protein] + H+ + NADPH ⇌ (R)-3-Hydroxydecanoyl-[acyl-carrier protein] + NADP+  (cytosol)
   Genes: AX02_RS09990

19. 3-hydroxyacyl-[acyl-carrier-protein] dehydratase (n-C10:0), EC 4.2.1.59
   (R)-3-Hydroxydecanoyl-[acyl-carrier protein] → H2O + trans-Dec-2-enoyl-[acyl-carrier protein]  (cytosol)

20. enoyl-[acyl-carrier-protein] reductase (NADH) (n-C10:0), EC 1.3.1.9
   H+ + NADH + trans-Dec-2-enoyl-[acyl-carrier protein] → Decanoyl-ACP (n-C10:0ACP) + NAD+  (cytosol)
   Genes: AX02_RS12695

21. 3-oxoacyl-[acyl-carrier-protein] synthase (n-C12:0), EC 2.3.1.41
   Decanoyl-ACP (n-C10:0ACP) + H+ + Malonyl-[acyl-carrier protein] → 3-Oxododecanoyl-[acyl-carrier protein] + acyl carrier protein + CO2  (cytosol)
   Genes: (AX02_RS10000 and AX02_RS09980) or AX02_RS16675

22. 3-oxoacyl-[acyl-carrier-protein] reductase (n-C12:0), EC 1.1.1.100
   3-Oxododecanoyl-[acyl-carrier protein] + H+ + NADPH ⇌ (R)-3-Hydroxydodecanoyl-[acyl-carrier protein] + NADP+  (cytosol)
   Genes: AX02_RS09990

23. 3-hydroxyacyl-[acyl-carrier-protein] dehydratase (n-C12:0), EC 4.2.1.59
   (R)-3-Hydroxydodecanoyl-[acyl-carrier protein] → H2O + trans-Dodec-2-enoyl-[acyl-carrier protein]  (cytosol)

24. enoyl-[acyl-carrier-protein] reductase (NADH) (n-C12:0), EC 1.3.1.9
   H+ + NADH + trans-Dodec-2-enoyl-[acyl-carrier protein] → Dodecanoyl-ACP (n-C12:0ACP) + NAD+  (cytosol)
   Genes: AX02_RS12695

25. 10-methyl-dodecanoyl-ACPmalonyl-[acyl-carrier-protein] C-acyltransferase (decarboxylating), EC 2.3.1.41
   10-methyl-dodecanoyl-ACP + H+ + Malonyl-[acyl-carrier protein] → 12-methyl-3-oxo-tetra-decanoyl-ACP + acyl carrier protein + CO2  (cytosol)
   Genes: AX02_RS09980 and AX02_RS10000

26. 12-methyl-3-oxo-tetra-decanoyl-ACPNADP+ oxidoreductase, EC 1.1.1.100
   12-methyl-3-oxo-tetra-decanoyl-ACP + H+ + NADPH ⇌ 12-methyl-3-hydroxy-tetra-decanoyl-ACP + NADP+  (cytosol)
   Genes: AX02_RS09990

27. 12-methyl-3-hydroxy-tetra-decanoyl-ACP hydro-lyase, EC 4.2.1.59
   12-methyl-3-hydroxy-tetra-decanoyl-ACP → 12-methyl-trans-tetra-dec-2-enoyl-ACP + H2O  (cytosol)

28. 12-methyl-trans-tetra-dec-2-enoyl-ACPNAD+ oxidoreductase (A-specific), EC 1.3.1.9
   12-methyl-trans-tetra-dec-2-enoyl-ACP + H+ + NADH → 12-methyl-tetra-decanoyl-ACP + NAD+  (cytosol)
   Genes: AX02_RS12695

29. 12-methyl-tetra-decanoyl-ACPmalonyl-[acyl-carrier-protein] C-acyltransferase (decarboxylating), EC 2.3.1.41
   12-methyl-tetra-decanoyl-ACP + H+ + Malonyl-[acyl-carrier protein] → 14-methyl-3-oxo-hexa-decanoyl-ACP + acyl carrier protein + CO2  (cytosol)
   Genes: AX02_RS10000 and AX02_RS09980

30. 14-methyl-3-oxo-hexa-decanoyl-ACPNADP+ oxidoreductase, EC 1.1.1.100
   14-methyl-3-oxo-hexa-decanoyl-ACP + H+ + NADPH ⇌ 14-methyl-3-hydroxy-hexa-decanoyl-ACP + NADP+  (cytosol)
   Genes: AX02_RS09990

31. 14-methyl-3-hydroxy-hexa-decanoyl-ACP hydro-lyase, EC 4.2.1.59
   14-methyl-3-hydroxy-hexa-decanoyl-ACP → 14-methyl-trans-hexa-dec-2-enoyl-ACP + H2O  (cytosol)

32. 14-methyl-trans-hexa-dec-2-enoyl-ACPNAD+ oxidoreductase (A-specific), EC 1.3.1.9
   14-methyl-trans-hexa-dec-2-enoyl-ACP + H+ + NADH → 14-methyl-hexa-decanoyl-ACP + NAD+  (cytosol)
   Genes: AX02_RS12695

33. 11-methyl-dodecanoyl-ACPmalonyl-[acyl-carrier-protein] C-acyltransferase (decarboxylating), EC 2.3.1.41
   11-methyl-dodecanoyl-ACP + H+ + Malonyl-[acyl-carrier protein] → 13-methyl-3-oxo-tetra-decanoyl-ACP + acyl carrier protein + CO2  (cytosol)
   Genes: AX02_RS10000 and AX02_RS09980

34. 13-methyl-3-oxo-tetra-decanoyl-ACPNADP+ oxidoreductase, EC 1.1.1.100
   13-methyl-3-oxo-tetra-decanoyl-ACP + H+ + NADPH ⇌ 13-methyl-3-hydroxy-tetra-decanoyl-ACP + NADP+  (cytosol)
   Genes: AX02_RS09990

35. 13-methyl-3-hydroxy-tetra-decanoyl-ACP hydro-lyase, EC 4.2.1.59
   13-methyl-3-hydroxy-tetra-decanoyl-ACP → 13-methyl-trans-tetra-dec-2-enoyl-ACP + H2O  (cytosol)

36. 13-methyl-trans-tetra-dec-2-enoyl-ACPNAD+ oxidoreductase (A-specific), EC 1.3.1.9
   13-methyl-trans-tetra-dec-2-enoyl-ACP + H+ + NADH → 13-methyl-tetra-decanoyl-ACP + NAD+  (cytosol)
   Genes: AX02_RS12695

37. 13-methyl-tetra-decanoyl-ACPmalonyl-[acyl-carrier-protein] C-acyltransferase (decarboxylating), EC 2.3.1.41
   13-methyl-tetra-decanoyl-ACP + H+ + Malonyl-[acyl-carrier protein] → 15-methyl-3-oxo-hexa-decanoyl-ACP + acyl carrier protein + CO2  (cytosol)
   Genes: AX02_RS09980 and AX02_RS10000

38. 15-methyl-3-oxo-hexa-decanoyl-ACPNADP+ oxidoreductase, EC 1.1.1.100
   15-methyl-3-oxo-hexa-decanoyl-ACP + H+ + NADPH ⇌ 15-methyl-3-hydroxy-hexa-decanoyl-ACP + NADP+  (cytosol)
   Genes: AX02_RS09990

39. 15-methyl-3-hydroxy-hexa-decanoyl-ACP hydro-lyase, EC 4.2.1.59
   15-methyl-3-hydroxy-hexa-decanoyl-ACP → 15-methyl-trans-hexa-dec-2-enoyl-ACP + H2O  (cytosol)

40. 15-methyl-trans-hexa-dec-2-enoyl-ACPNAD+ oxidoreductase (A-specific), EC 1.3.1.9
   15-methyl-trans-hexa-dec-2-enoyl-ACP + H+ + NADH → 15-methyl-hexa-decanoyl-ACP + NAD+  (cytosol)
   Genes: AX02_RS12695

41. 12-methyl-tridecanoyl-ACPmalonyl-[acyl-carrier-protein] C-acyltransferase (decarboxylating), EC 2.3.1.41
   12-methyl-tridecanoyl-ACP + H+ + Malonyl-[acyl-carrier protein] → 14-methyl-3-oxo-pentadecanoyl-ACP + acyl carrier protein + CO2  (cytosol)
   Genes: AX02_RS10000 and AX02_RS09980

42. 14-methyl-3-oxo-pentadecanoyl-ACPNADP+ oxidoreductase, EC 1.1.1.100
   14-methyl-3-oxo-pentadecanoyl-ACP + H+ + NADPH ⇌ 14-methyl-3-hydroxy-pentadecanoyl-ACP + NADP+  (cytosol)
   Genes: AX02_RS09990

43. 2-methylpropionyl-ACPmalonyl-[acyl-carrier-protein] C-acyltransferase (decarboxylating), EC 2.3.1.41
   2-methylpropionyl-ACP,isobutyryl-ACP + H+ + Malonyl-[acyl-carrier protein] → 4-methyl-3-oxo-pentanoyl-ACP + acyl carrier protein + CO2  (cytosol)
   Genes: AX02_RS09980 and AX02_RS10000

44. 4-methyl-3-oxo-pentanoyl-ACPNADP+ oxidoreductase, EC 1.1.1.100
   4-methyl-3-oxo-pentanoyl-ACP + H+ + NADPH ⇌ 4-methyl-3-hydroxy-pentanoyl-ACP + NADP+  (cytosol)
   Genes: AX02_RS09990

45. 3-methylbutanoyl-ACPmalonyl-[acyl-carrier-protein] C-acyltransferase (decarboxylating), EC 2.3.1.41
   3-methylbutanoyl-ACP,isovaleryl-ACP + H+ + Malonyl-[acyl-carrier protein] → 5-methyl-3-oxo-hexanoyl-ACP + acyl carrier protein + CO2  (cytosol)
   Genes: AX02_RS10000 and AX02_RS09980

46. 5-methyl-3-oxo-hexanoyl-ACPNADP+ oxidoreductase, EC 1.1.1.100
   5-methyl-3-oxo-hexanoyl-ACP + H+ + NADPH ⇌ 5-methyl-3-hydroxy-hexanoyl-ACP + NADP+  (cytosol)
   Genes: AX02_RS09990

47. 5-methyl-3-hydroxy-hexanoyl-ACP hydro-lyase, EC 4.2.1.59
   5-methyl-3-hydroxy-hexanoyl-ACP → 5-methyl-trans-hex-2-enoyl-ACP + H2O  (cytosol)

48. 5-methyl-trans-hex-2-enoyl-ACPNAD+ oxidoreductase (A-specific), EC 1.3.1.9
   5-methyl-trans-hex-2-enoyl-ACP + H+ + NADH → 5-methyl-hexanoyl-ACP + NAD+  (cytosol)
   Genes: AX02_RS12695

49. 5-methyl-hexanoyl-ACPmalonyl-[acyl-carrier-protein] C-acyltransferase (decarboxylating), EC 2.3.1.41
   5-methyl-hexanoyl-ACP + H+ + Malonyl-[acyl-carrier protein] → 7-methyl-3-oxo-octanoyl-ACP + acyl carrier protein + CO2  (cytosol)
   Genes: AX02_RS09980 and AX02_RS10000

50. 7-methyl-3-oxo-octanoyl-ACPNADP+ oxidoreductase, EC 1.1.1.100
   7-methyl-3-oxo-octanoyl-ACP + H+ + NADPH ⇌ 7-methyl-3-hydroxy-octanoyl-ACP + NADP+  (cytosol)
   Genes: AX02_RS09990

51. 7-methyl-3-hydroxy-octanoyl-ACP hydro-lyase, EC 4.2.1.59
   7-methyl-3-hydroxy-octanoyl-ACP → 7-methyl-trans-oct-2-enoyl-ACP + H2O  (cytosol)

52. 7-methyl-trans-oct-2-enoyl-ACPNAD+ oxidoreductase (A-specific), EC 1.3.1.9
   7-methyl-trans-oct-2-enoyl-ACP + H+ + NADH → 7-methyl-octanoyl-ACP + NAD+  (cytosol)
   Genes: AX02_RS12695

53. 7-methyl-octanoyl-ACPmalonyl-[acyl-carrier-protein] C-acyltransferase (decarboxylating), EC 2.3.1.41
   7-methyl-octanoyl-ACP + H+ + Malonyl-[acyl-carrier protein] → 9-methyl-3-oxo-decanoyl-ACP + acyl carrier protein + CO2  (cytosol)
   Genes: AX02_RS10000 and AX02_RS09980

54. 9-methyl-3-oxo-decanoyl-ACPNADP+ oxidoreductase, EC 1.1.1.100
   9-methyl-3-oxo-decanoyl-ACP + H+ + NADPH ⇌ 9-methyl-3-hydroxy-decanoyl-ACP + NADP+  (cytosol)
   Genes: AX02_RS09990

55. 9-methyl-3-hydroxy-decanoyl-ACP hydro-lyase, EC 4.2.1.59
   9-methyl-3-hydroxy-decanoyl-ACP → 9-methyl-trans-dec-2-enoyl-ACP + H2O  (cytosol)

56. 9-methyl-trans-dec-2-enoyl-ACPNAD+ oxidoreductase (A-specific), EC 1.3.1.9
   9-methyl-trans-dec-2-enoyl-ACP + H+ + NADH → 9-methyl-decanoyl-ACP + NAD+  (cytosol)
   Genes: AX02_RS12695

57. 9-methyl-decanoyl-ACPmalonyl-[acyl-carrier-protein] C-acyltransferase (decarboxylating), EC 2.3.1.41
   9-methyl-decanoyl-ACP + H+ + Malonyl-[acyl-carrier protein] → 11-methyl-3-oxo-dodecanoyl-ACP + acyl carrier protein + CO2  (cytosol)
   Genes: AX02_RS09980 and AX02_RS10000

58. 11-methyl-3-oxo-dodecanoyl-ACPNADP+ oxidoreductase, EC 1.1.1.100
   11-methyl-3-oxo-dodecanoyl-ACP + H+ + NADPH ⇌ 11-methyl-3-hydroxy-dodecanoyl-ACP + NADP+  (cytosol)
   Genes: AX02_RS09990

59. 11-methyl-3-hydroxy-dodecanoyl-ACP hydro-lyase, EC 4.2.1.59
   11-methyl-3-hydroxy-dodecanoyl-ACP → 11-methyl-trans-dodec-2-enoyl-ACP + H2O  (cytosol)

60. 11-methyl-trans-dodec-2-enoyl-ACPNAD+ oxidoreductase (A-specific), EC 1.3.1.9
   11-methyl-trans-dodec-2-enoyl-ACP + H+ + NADH → 11-methyl-dodecanoyl-ACP + NAD+  (cytosol)
   Genes: AX02_RS12695

61. 4-methyl-3-oxo-hexanoyl-ACPmalonyl-[acyl-carrier-protein] C-acyltransferase (decarboxylating), EC 2.3.1.41
   2-methylbutanoyl-ACP,2-methylbutyryl-ACP + H+ + Malonyl-[acyl-carrier protein] → 4-methyl-3-oxo-hexanoyl-ACP + acyl carrier protein + CO2  (cytosol)
   Genes: AX02_RS10000 and AX02_RS09980

62. 4-methyl-3-oxo-hexanoyl-ACPNADP+ oxidoreductase, EC 1.1.1.100
   4-methyl-3-oxo-hexanoyl-ACP + H+ + NADPH ⇌ 4-methyl-3-hydroxy-hexanoyl-ACP + NADP+  (cytosol)
   Genes: AX02_RS09990

63. 4-methyl-3-hydroxy-hexanoyl-ACP hydro-lyase, EC 4.2.1.59
   4-methyl-3-hydroxy-hexanoyl-ACP → 4-methyl-trans-hex-2-enoyl-ACP + H2O  (cytosol)

64. 4-methyl-trans-hex-2-enoyl-ACPNAD+ oxidoreductase (A-specific), EC 1.3.1.9
   4-methyl-trans-hex-2-enoyl-ACP + H+ + NADH → 4-methyl-hexanoyl-ACP + NAD+  (cytosol)
   Genes: AX02_RS12695

65. 4-methyl-hexanoyl-ACPmalonyl-[acyl-carrier-protein] C-acyltransferase (decarboxylating), EC 2.3.1.41
   4-methyl-hexanoyl-ACP + H+ + Malonyl-[acyl-carrier protein] → 6-methyl-3-oxo-octanoyl-ACP + acyl carrier protein + CO2  (cytosol)
   Genes: AX02_RS10000 and AX02_RS09980

66. 6-methyl-3-oxo-octanoyl-ACPNADP+ oxidoreductase, EC 1.1.1.100
   6-methyl-3-oxo-octanoyl-ACP + H+ + NADPH ⇌ 6-methyl-3-hydroxy-octanoyl-ACP + NADP+  (cytosol)
   Genes: AX02_RS09990

67. 6-methyl-3-hydroxy-octanoyl-ACP hydro-lyase, EC 4.2.1.59
   6-methyl-3-hydroxy-octanoyl-ACP → 6-methyl-trans-oct-2-enoyl-ACP + H2O  (cytosol)

68. 6-methyl-trans-oct-2-enoyl-ACPNAD+ oxidoreductase (A-specific), EC 1.3.1.9
   6-methyl-trans-oct-2-enoyl-ACP + H+ + NADH → 6-methyl-octanoyl-ACP + NAD+  (cytosol)
   Genes: AX02_RS12695

69. 6-methyl-octanoyl-ACPmalonyl-[acyl-carrier-protein] C-acyltransferase (decarboxylating), EC 2.3.1.41
   6-methyl-octanoyl-ACP + H+ + Malonyl-[acyl-carrier protein] → 8-methyl-3-oxo-decanoyl-ACP + acyl carrier protein + CO2  (cytosol)
   Genes: AX02_RS09980 and AX02_RS10000

70. 8-methyl-3-oxo-decanoyl-ACPNADP+ oxidoreductase, EC 1.1.1.100
   8-methyl-3-oxo-decanoyl-ACP + H+ + NADPH ⇌ 8-methyl-3-hydroxy-decanoyl-ACP + NADP+  (cytosol)
   Genes: AX02_RS09990

71. 8-methyl-3-hydroxy-decanoyl-ACP hydro-lyase, EC 4.2.1.59
   8-methyl-3-hydroxy-decanoyl-ACP → 8-methyl-trans-dec-2-enoyl-ACP + H2O  (cytosol)

72. 8-methyl-trans-dec-2-enoyl-ACPNAD+ oxidoreductase (A-specific), EC 1.3.1.9
   8-methyl-trans-dec-2-enoyl-ACP + H+ + NADH → 8-methyl-decanoyl-ACP + NAD+  (cytosol)
   Genes: AX02_RS12695

73. 8-methyl-decanoyl-ACPmalonyl-[acyl-carrier-protein] C-acyltransferase (decarboxylating), EC 2.3.1.41
   8-methyl-decanoyl-ACP + H+ + Malonyl-[acyl-carrier protein] → 10-methyl-3-oxo-dodecanoyl-ACP + acyl carrier protein + CO2  (cytosol)
   Genes: AX02_RS10000 and AX02_RS09980

74. 10-methyl-3-oxo-dodecanoyl-ACPNADP+ oxidoreductase, EC 1.1.1.100
   10-methyl-3-oxo-dodecanoyl-ACP + H+ + NADPH ⇌ 10-methyl-3-hydroxy-dodecanoyl-ACP + NADP+  (cytosol)
   Genes: AX02_RS09990

75. 10-methyl-3-hydroxy-dodecanoyl-ACP hydro-lyase, EC 4.2.1.59
   10-methyl-3-hydroxy-dodecanoyl-ACP → 10-methyl-trans-dodec-2-enoyl-ACP + H2O  (cytosol)

76. 10-methyl-trans-dodec-2-enoyl-ACPNAD+ oxidoreductase (A-specific), EC 1.3.1.9
   10-methyl-trans-dodec-2-enoyl-ACP + H+ + NADH → 10-methyl-dodecanoyl-ACP + NAD+  (cytosol)
   Genes: AX02_RS12695

77. 4-methyl-pentanoyl-ACPmalonyl-[acyl-carrier-protein] C-acyltransferase (decarboxylating), EC 2.3.1.41
   4-methyl-pentanoyl-ACP + H+ + Malonyl-[acyl-carrier protein] → 6-methyl-3-oxo-heptanoyl-ACP + acyl carrier protein + CO2  (cytosol)
   Genes: AX02_RS10000 and AX02_RS09980

78. 6-methyl-3-oxo-heptanoyl-ACPNADP+ oxidoreductase, EC 1.1.1.100
   6-methyl-3-oxo-heptanoyl-ACP + H+ + NADPH ⇌ 6-methyl-3-hydroxy-heptanoyl-ACP + NADP+  (cytosol)
   Genes: AX02_RS09990

79. 3-oxoacyl-[acyl-carrier-protein] synthase (n-C6:0), EC 2.3.1.41
   Butyryl-ACP (n-C4:0ACP) + H+ + Malonyl-[acyl-carrier protein] → 3-Oxohexanoyl-[acyl-carrier protein] + acyl carrier protein + CO2  (cytosol)
   Genes: (AX02_RS10000 and AX02_RS09980) or AX02_RS16675

80. 3-oxoacyl-[acyl-carrier-protein] reductase (n-C6:0), EC 1.1.1.100
   3-Oxohexanoyl-[acyl-carrier protein] + H+ + NADPH ⇌ (R)-3-Hydroxyhexanoyl-[acyl-carrier protein] + NADP+  (cytosol)
   Genes: AX02_RS09990

81. 3-hydroxyacyl-[acyl-carrier-protein] dehydratase (n-C6:0), EC 4.2.1.59
   (R)-3-Hydroxyhexanoyl-[acyl-carrier protein] → H2O + trans-Hex-2-enoyl-[acyl-carrier protein]  (cytosol)

82. enoyl-[acyl-carrier-protein] reductase (NADH) (n-C6:0), EC 1.3.1.9
   H+ + NADH + trans-Hex-2-enoyl-[acyl-carrier protein] → Hexanoyl-ACP (n-C6:0ACP) + NAD+  (cytosol)
   Genes: AX02_RS12695

83. 3-oxoacyl-[acyl-carrier-protein] synthase (n-C8:0), EC 2.3.1.41
   H+ + Hexanoyl-ACP (n-C6:0ACP) + Malonyl-[acyl-carrier protein] → 3-Oxooctanoyl-[acyl-carrier protein] + acyl carrier protein + CO2  (cytosol)
   Genes: (AX02_RS10000 and AX02_RS09980) or AX02_RS16675

84. 3-oxoacyl-[acyl-carrier-protein] reductase (n-C8:0), EC 1.1.1.100
   3-Oxooctanoyl-[acyl-carrier protein] + H+ + NADPH ⇌ (R)-3-Hydroxyoctanoyl-[acyl-carrier protein] + NADP+  (cytosol)
   Genes: AX02_RS09990

85. 3-hydroxyacyl-[acyl-carrier-protein] dehydratase (n-C8:0), EC 4.2.1.59
   (R)-3-Hydroxyoctanoyl-[acyl-carrier protein] → H2O + trans-Oct-2-enoyl-[acyl-carrier protein]  (cytosol)

86. enoyl-[acyl-carrier-protein] reductase (NADH) (n-C8:0), EC 1.3.1.9
   H+ + NADH + trans-Oct-2-enoyl-[acyl-carrier protein] → NAD+ + Octanoyl-ACP (n-C8:0ACP)  (cytosol)
   Genes: AX02_RS12695

87. 6-methyl-heptanoyl-ACPmalonyl-[acyl-carrier-protein] C-acyltransferase (decarboxylating), EC 2.3.1.41
   6-methyl-heptanoyl-ACP + H+ + Malonyl-[acyl-carrier protein] → 8-methyl-3-oxo-nonanoyl-ACP + acyl carrier protein + CO2  (cytosol)
   Genes: AX02_RS09980 and AX02_RS10000

88. 8-methyl-3-oxo-nonanoyl-ACPNADP+ oxidoreductase, EC 1.1.1.100
   8-methyl-3-oxo-nonanoyl-ACP + H+ + NADPH ⇌ 8-methyl-3-hydroxy-nonanoyl-ACP + NADP+  (cytosol)
   Genes: AX02_RS09990

89. 8-methyl-nonanoyl-ACPmalonyl-[acyl-carrier-protein] C-acyltransferase (decarboxylating), EC 2.3.1.41
   8-methyl-nonanoyl-ACP + H+ + Malonyl-[acyl-carrier protein] → 10-methyl-3-oxo-undecanoyl-ACP + acyl carrier protein + CO2  (cytosol)
   Genes: AX02_RS09980 and AX02_RS10000

90. 10-methyl-3-oxo-undecanoyl-ACPNADP+ oxidoreductase, EC 1.1.1.100
   10-methyl-3-oxo-undecanoyl-ACP + H+ + NADPH ⇌ 10-methyl-3-hydroxy-undecanoyl-ACP + NADP+  (cytosol)
   Genes: AX02_RS09990

91. beta-ketoacyl-ACP synthase, EC 2.3.1.41
   Acetyl-ACP + H+ + Malonyl-[acyl-carrier protein] → acyl carrier protein + Acetoacetyl-ACP + CO2  (cytosol)
   Genes: (AX02_RS09980 and AX02_RS10000) or AX02_RS16675

92. 3-oxoacyl-[acyl-carrier-protein] reductase (n-C4:0), EC 1.1.1.100
   Acetoacetyl-ACP + H+ + NADPH ⇌ (3R)-3-Hydroxyacyl-[acyl-carrier protein] + NADP+  (cytosol)
   Genes: AX02_RS09990

93. 3-hydroxyacyl-[acyl-carrier-protein] dehydratase (n-C4:0), EC 4.2.1.59
   (3R)-3-Hydroxyacyl-[acyl-carrier protein] → But-2-enoyl-[acyl-carrier protein] + H2O  (cytosol)

94. enoyl-[acyl-carrier-protein] reductase (NADH) (n-C4:0), EC 1.3.1.9
   But-2-enoyl-[acyl-carrier protein] + H+ + NADH → Butyryl-ACP (n-C4:0ACP) + NAD+  (cytosol)
   Genes: AX02_RS12695

95. 12-methyl-trans-tridec-2-enoyl-ACPNAD+ oxidoreductase (A-specific), EC 1.3.1.9
   12-methyl-trans-tridec-2-enoyl-ACP + H+ + NADH → 12-methyl-tridecanoyl-ACP + NAD+  (cytosol)
   Genes: AX02_RS12695

96. 14-methyl-trans-pentadec-2-enoyl-ACPNAD+ oxidoreductase (A-specific), EC 1.3.1.9
   14-methyl-trans-pentadec-2-enoyl-ACP + H+ + NADH → 14-methyl-pentadecanoyl-ACP + NAD+  (cytosol)
   Genes: AX02_RS12695

97. 4-methyl-trans-pent-2-enoyl-ACPNAD+ oxidoreductase (A-specific), EC 1.3.1.9
   4-methyl-trans-pent-2-enoyl-ACP + H+ + NADH → 4-methyl-pentanoyl-ACP + NAD+  (cytosol)
   Genes: AX02_RS12695

98. 6-methyl-trans-hept-2-enoyl-ACPNAD+ oxidoreductase (A-specific), EC 1.3.1.9
   6-methyl-trans-hept-2-enoyl-ACP + H+ + NADH → 6-methyl-heptanoyl-ACP + NAD+  (cytosol)
   Genes: AX02_RS12695

99. 8-methyl-trans-non-2-enoyl-ACPNAD+ oxidoreductase (A-specific), EC 1.3.1.9
   8-methyl-trans-non-2-enoyl-ACP + H+ + NADH → 8-methyl-nonanoyl-ACP + NAD+  (cytosol)
   Genes: AX02_RS12695

100. 3-hydroxyacyl-CoA dehydratase (3-hydroxyisobutyryl-CoA), EC 4.2.1.17
   2-Methylprop-2-enoyl-CoA + H2O → (S)-3-Hydroxyisobutyryl-CoA  (cytosol)
   Genes: AX02_RS16725 or AX02_RS00540

101. 2-Methylprop-2-enoyl-CoA (2-Methylbut-2-enoyl-CoA), EC 4.2.1.17
   2-methylcrotonoyl-CoA(4-) + H2O ⇌ (2S,3S)-3-hydroxy-2-methylbutanoyl-CoA(4-)  (cytosol)
   Genes: AX02_RS00540 or AX02_RS16725

102. 3-hydroxyacyl-CoA dehydrogenase (2-Methylacetoacetyl-CoA), EC 1.1.1.35
   (2S,3S)-3-hydroxy-2-methylbutanoyl-CoA(4-) + NAD+ ⇌ 2-methylacetoacetyl-CoA(4-) + H+ + NADH  (cytosol)
   Genes: ((AX02_RS16725 or AX02_RS00540) and unknown gene) or (AX02_RS00540 or AX02_RS16725)

103. Fatty-Acid- Coenzyme A Ligase (Tetradecanoate), EC 6.2.1.3
   ATP + CoA + tetradecanoate (n-C14:0) → AMP + Diphosphate + Tetradecanoyl-CoA (n-C14:0CoA)  (cytosol)
   Genes: WP_000758418.1 or AX02_RS13355

104. C160 Fatty Acid Activation, EC 6.2.1.3
   ATP + CoA + Hexadecanoate (n-C16:0) → AMP + Palmitoyl-CoA (n-C16:0CoA) + Diphosphate  (cytosol)
   Genes: AX02_RS13355 or WP_000758418.1

105. Fatty-Acid- Coenzyme A Ligase (Hexadecenoate)
   ATP + CoA + Hexadecenoate (n-C16:1) ⇌ AMP + Hexadecenoyl-CoA (n-C16:1CoA) + Diphosphate  (cytosol)
   Genes: AX02_RS13355 or WP_000758418.1

106. C180 Fatty Acid Activation, EC 6.2.1.3
   ATP + CoA + octadecanoate (n-C18:0) → AMP + Diphosphate + Stearoyl-CoA (n-C18:0CoA)  (cytosol)
   Genes: WP_000758418.1 or AX02_RS13355

107. C181 Fatty Acid Activation, EC 6.2.1.3
   ATP + CoA + octadecenoate (n-C18:1) → AMP + Octadecenoyl-CoA (n-C18:1CoA) + Diphosphate  (cytosol)
   Genes: AX02_RS13355 or WP_000758418.1

108. fatty-acid--CoA ligase (ANTEISO15), EC 6.2.1.3
   ATP + CoA + Fatty acid (Anteiso-C15:0) ⇌ fa4coa,Anteiso-C15:0 CoA Anteisopentadecanoyl-CoA + AMP + Diphosphate  (cytosol)
   Genes: AX02_RS13355 or WP_000758418.1

109. fatty-acid--CoA ligase (ANTEISO17), EC 6.2.1.3
   ATP + CoA + Fatty acid (Anteiso-C17:0) ⇌ fa12coa,Anteiso-C17:0 CoA Anteisoheptadecanoyl-CoA + AMP + Diphosphate  (cytosol)
   Genes: AX02_RS13355 or WP_000758418.1

110. fatty-acid--CoA ligase (ISO14), EC 6.2.1.3
   ATP + CoA + Fatty acid (Iso-C14:0) ⇌ AMP + fa1coa,Iso-C14:0 CoA Isotetradecanoyl-CoA + Diphosphate  (cytosol)
   Genes: WP_000758418.1 or AX02_RS13355

111. fatty-acid--CoA ligase (ISO15), EC 6.2.1.3
   ATP + CoA + Fatty acid (Iso-C15:0) ⇌ AMP + fa3coa,Iso-C15:0 CoA Isopentadecanoyl-CoA + Diphosphate  (cytosol)
   Genes: AX02_RS13355 or WP_000758418.1

112. fatty-acid--CoA ligase (ISO16), EC 6.2.1.3
   ATP + CoA + Fatty acid (iso-C16:0) ⇌ AMP + fa6coa,Iso-C16:0 CoA Isohexadecanoyl-CoA + Diphosphate  (cytosol)
   Genes: AX02_RS13355 or WP_000758418.1

113. fatty-acid--CoA ligase (ISO17), EC 6.2.1.3
   ATP + CoA + Fatty acid (Iso-C17:0) ⇌ AMP + fa11coa, Iso-C17:0 CoA Isoheptadecanoyl-CoA + Diphosphate  (cytosol)
   Genes: WP_000758418.1 or AX02_RS13355

114. 3-hydroxyacyl-CoA dehydrogenase (acetoacetyl-CoA), EC 1.1.1.35
   Acetoacetyl-CoA + H+ + NADH ⇌ (S)-3-hydroxybutanoyl-CoA(4-) + NAD+  (cytosol)
   Genes: ((AX02_RS00540 or AX02_RS16725) and unknown gene) or (AX02_RS16725 or AX02_RS00540)

115. 3-hydroxyacyl-CoA dehydratase (3-hydroxybutanoyl-CoA), EC 4.2.1.17
   (S)-3-hydroxybutanoyl-CoA(4-) ⇌ crotonoyl-CoA(4-) + H2O  (cytosol)
   Genes: AX02_RS16725 or AX02_RS00540

116. 3-hydroxyacyl-CoA dehydrogenase (3-oxohexanoyl-CoA), EC 1.1.1.35
   3-Oxohexanoyl-CoA + H+ + NADH ⇌ (S)-3-Hydroxyhexanoyl-CoA + NAD+  (cytosol)
   Genes: ((AX02_RS16725 or AX02_RS00540) and unknown gene) or (AX02_RS16725 or AX02_RS00540)

117. 3-hydroxyacyl-CoA dehydrogenase (3-oxooctanoyl-CoA), EC 1.1.1.35
   3-Oxooctanoyl-CoA + H+ + NADH ⇌ (S)-3-Hydroxyoctanoyl-CoA + NAD+  (cytosol)
   Genes: (unknown gene and (AX02_RS00540 or AX02_RS16725)) or (AX02_RS00540 or AX02_RS16725)

118. 3-hydroxyacyl-CoA dehydratase (3-hydroxyoctanoyl-CoA), EC 4.2.1.17
   (S)-3-Hydroxyoctanoyl-CoA ⇌ H2O + trans-Oct-2-enoyl-CoA  (cytosol)
   Genes: AX02_RS16725 or AX02_RS00540

119. 3-hydroxyacyl-CoA dehydrogenase (3-oxodecanoyl-CoA), EC 1.1.1.35
   3-Oxodecanoyl-CoA + H+ + NADH ⇌ (S)-3-Hydroxydecanoyl-CoA + NAD+  (cytosol)
   Genes: ((AX02_RS16725 or AX02_RS00540) and unknown gene) or (AX02_RS16725 or AX02_RS00540)

120. 3-hydroxyacyl-CoA dehydratase (3-hydroxydecanoyl-CoA), EC 4.2.1.17
   (S)-3-Hydroxydecanoyl-CoA ⇌ trans-Dec-2-enoyl-CoA + H2O  (cytosol)
   Genes: AX02_RS00540 or AX02_RS16725

121. 3-hydroxyacyl-CoA dehydrogenase (3-oxododecanoyl-CoA), EC 1.1.1.35
   3-Oxododecanoyl-CoA + H+ + NADH ⇌ (S)-3-Hydroxydodecanoyl-CoA + NAD+  (cytosol)
   Genes: (unknown gene and (AX02_RS00540 or AX02_RS16725)) or (AX02_RS16725 or AX02_RS00540)

122. 3-hydroxyacyl-CoA dehydratase (3-hydroxydodecanoyl-CoA), EC 4.2.1.17
   (S)-3-Hydroxydodecanoyl-CoA ⇌ trans-Dodec-2-enoyl-CoA + H2O  (cytosol)
   Genes: AX02_RS00540 or AX02_RS16725

123. 3-hydroxyacyl-CoA dehydrogenase (3-oxotetradecanoyl-CoA), EC 1.1.1.35
   3-Oxotetradecanoyl-CoA + H+ + NADH ⇌ (S)-3-Hydroxytetradecanoyl-CoA + NAD+  (cytosol)
   Genes: (unknown gene and (AX02_RS00540 or AX02_RS16725)) or (AX02_RS16725 or AX02_RS00540)

124. 3-hydroxyacyl-CoA dehydratase (3-hydroxytetradecanoyl-CoA), EC 4.2.1.17
   (S)-3-Hydroxytetradecanoyl-CoA ⇌ H2O + trans-Tetradec-2-enoyl-CoA  (cytosol)
   Genes: AX02_RS00540 or AX02_RS16725

125. 3-hydroxyacyl-CoA dehydrogenase (3-oxohexadecanoyl-CoA), EC 1.1.1.35
   3-oxopalmitoyl-CoA(4-) + H+ + NADH ⇌ (S)-3-Hydroxyhexadecanoyl-CoA + NAD+  (cytosol)
   Genes: ((AX02_RS16725 or AX02_RS00540) and unknown gene) or (AX02_RS16725 or AX02_RS00540)

126. 3-hydroxyacyl-CoA dehydratase (3-hydroxyhexadecanoyl-CoA), EC 4.2.1.17
   (S)-3-Hydroxyhexadecanoyl-CoA ⇌ H2O + trans-Hexadec-2-enoyl-CoA  (cytosol)
   Genes: AX02_RS00540 or AX02_RS16725

127. 3-hydroxyadipyl-CoA dehydrogenase (NADH), EC 1.1.1.35
   (3S)-3-Hydroxyadipyl-CoA + NAD+ → H+ + NADH + 3-Oxoadipyl-CoA  (cytosol)
   Genes: (unknown gene and (AX02_RS16725 or AX02_RS00540)) or (AX02_RS00540 or AX02_RS16725)

128. Palmitoyl Coenzyme A Hydrolase
   docosanoylcoa + H2O ⇌ CoA + Behenic acid + H+  (cytosol)
   Genes: WP_000425488.1 or AX02_RS15700

129. Palmitoyl Coenzyme A Hydrolase, EC 3.1.2.2
   H2O + tetracosanoyl-CoA (n-C24:0CoA) ⇌ CoA + H+ + lignocerate  (cytosol)
   Genes: WP_000425488.1 or AX02_RS15700

130. RE3237
   H2O + nervonyl coenzyme A ⇌ CoA + H+ + nervonate  (cytosol)
   Genes: AX02_RS15700 or WP_000425488.1

131. RE3238
   11-cis-eicosenoyl-CoA + H2O ⇌ Eicosenoic acid + CoA + H+  (cytosol)
   Genes: WP_000425488.1 or AX02_RS15700

132. RE3239
   cis-13-docosenoyl-CoA + H2O ⇌ CoA + docosenoic acid (C22:1) + H+  (cytosol)
   Genes: WP_000425488.1 or AX02_RS15700

Subsystem: Fatty acid synthesis